Inositol phosphate metabolism in an organism or community that the file does not name
Subsystem of SRR9274596.asm1 (Gibbons-Lab/2021_microbiome_course_data), a genome-scale metabolic model of an organism or community that the file does not name. It holds 3 reactions and 3 genes.
The model file names no subsystems; reactions are grouped by the subsystem or pathway that their identifiers have in BiGG, VMH, KEGG or MetaCyc, so a group may be only a fragment of its pathway.

- D-Glucose 6-phosphate -> 1D-myo-Inositol 1-phosphate in the cytosol. Myo Inositol 1 phosphate synthase (EC 5.5.1.4), encoded by k141_273_2. MetaNetX MNXR101571.
- D-Glucose 6-phosphate <-> 1D-myo-Inositol 3-phosphate in the cytosol. 1D-myo-inositol-3-phosphate lyase (isomerizing) (EC 5.5.1.4), encoded by k141_273_2. Rhea 10716, 10717; KEGG R07324; MetaNetX MNXR101575.
- H2O + 1D-myo-Inositol 3-phosphate -> Myo-Inositol + Phosphate in the cytosol. 1D-myo-Inositol 3-phosphate phosphohydrolase (EC 3.1.3.25), encoded by k141_343_61 or k141_376_21. Rhea 30739, 30740; KEGG R01187; MetaNetX MNXR101574.